121114_Recon2betaRecon (opencobra/cobratoolbox): O-glycan synthesis
Organism: Homo sapiens
15 reactions and 23 genes.

1. GalNAc transferase, Golgi apparatus (GALNTg), EC 2.4.1.41
   UDP-N-acetyl-D-galactosamine(2-) + protein-linked serine or threonine residue (O-glycosylation site) -> proton + UDP(3-) + Tn antigen  (Golgi apparatus)
   Genes: (GALNT8) or (GALNT12) or (GALNT1) or (GALNT9) or (GALNT4) or (GALNT10) or (GALNT13) or (GALNT6) or (GALNT15) or (GALNT5) or (GALNT10) or (GALNT2) or (GALNT7) or (GALNT8) or (GALNT14) or (GALNT11) or (GALNT3)
   Evidence: PMID 10767557, 12417297, 12507512, 12634319, 15147861, 9765313

2. Core 3 beta-GlcNAc-transferase, Golgi apparatus (CORE3GTg), EC 2.4.1.147
   UDP-N-acetyl-alpha-D-glucosamine(2-) + Tn antigen -> proton + UDP(3-) + Core 3  (Golgi apparatus)
   Genes: B3GNT6
   Evidence: PMID 11821425

3. Core 4 beta6-GalNAc-transferase, Golgi apparatus (CORE4GTg), EC 2.4.1.148
   UDP-N-acetyl-alpha-D-glucosamine(2-) + Core 3 -> proton + UDP(3-) + Core 4  (Golgi apparatus)
   Genes: GCNT3
   Evidence: PMID 9915862

4. Core 5 alpha-GalNAc-transferase, Golgi apparatus (CORE5GTg)
   UDP-N-acetyl-D-galactosamine(2-) + Tn antigen -> proton + UDP(3-) + Core 5  (Golgi apparatus)
   Note: EC 2.4.1.- NCD

5. Core 6 beta-GlcNAc-transferase A, Golgi apparatus (CORE6GTg), EC 2.4.1.102
   UDP-N-acetyl-alpha-D-glucosamine(2-) + Tn antigen -> proton + UDP(3-) + Core 6  (Golgi apparatus)
   Genes: GCNT1
   Evidence: PMID 9915862

6. N-acetylgalactosamine 4-beta-galactosyltransferase, Golgi apparatus (N4Tg)
   UDP-D-galactose(2-) + Core 6 -> proton + UDP(3-) + F1alpha  (Golgi apparatus)
   Note: EC 2.4.1.- NCD

7. Core 7 alpha-GalNAc-transferase, Golgi apparatus (CORE7GTg)
   UDP-N-acetyl-D-galactosamine(2-) + Tn antigen -> proton + UDP(3-) + Core 7  (Golgi apparatus)
   Note: EC 2.4.1.- NCD

8. N-acetylgalactosamine 3-alpha-galactosyltransferase, Golgi apparatus (CORE8GTg)
   UDP-D-galactose(2-) + Tn antigen -> proton + UDP(3-) + Core 8  (Golgi apparatus)
   Note: EC 2.4.1.- NCD

9. N-acetylgalactosamine 3-beta-galactosyltransferase, Golgi apparatus (N3Tg), EC 2.4.1.122
   UDP-D-galactose(2-) + Tn antigen -> proton + UDP(3-) + T antigen (core 1)  (Golgi apparatus)
   Genes: C1GALT1
   Evidence: PMID 11677243

10. alpha 1,4-N-acetylglucosaminyltransferase, Golgi apparatus (A4GNT1g)
   T antigen (core 1) + UDP-N-acetyl-alpha-D-glucosamine(2-) -> proton + UDP(3-) + GlcNAc-alpha-1,4-Core 1  (Golgi apparatus)
   Genes: A4GNT
   Evidence: PMID 10430883
   Note: EC 2.4.1.- NCD

11. Core 2 acetylglucosaminyltransferase, Golgi apparatus (CORE2GTg), EC 2.4.1.102
   T antigen (core 1) + UDP-N-acetyl-alpha-D-glucosamine(2-) -> proton + UDP(3-) + Core 2  (Golgi apparatus)
   Genes: (GCNT3) or (GCNT1) or (GCNT4)
   Evidence: PMID 10753916, 9915862

12. alpha 1,4-N-acetylglucosaminyltransferase, Golgi apparatus (A4GNT2g)
   UDP-N-acetyl-alpha-D-glucosamine(2-) + Core 2 -> proton + UDP(3-) + GlcNAc-alpha-1,4-Core 2  (Golgi apparatus)
   Genes: A4GNT
   Evidence: PMID 10430883
   Note: EC 2.4.1.- NCD

13. beta-galactoside alpha-2,3-sialyltransferase (T antigen) (S23Tg), EC 2.4.99.4
   T antigen (core 1) + CMP-N-acetyl-beta-neuraminate(2-) -> proton + CMP(2-) + sialyl-T antigen  (Golgi apparatus)
   Genes: (ST3GAL1) or (ST3GAL1)
   Evidence: PMID 10504389, 8027041

14. alpha-N-acetylgalactosaminide alpha-2,6-sialyltransferase (NS26T2g), EC 2.4.99.3
   CMP-N-acetyl-beta-neuraminate(2-) + sialyl-T antigen -> proton + CMP(2-) + disialyl-T antigen  (Golgi apparatus)
   Genes: ST6GALNAC1
   Evidence: PMID 10536037

15. alpha-N-acetylgalactosaminide alpha-2,6-sialyltransferase (NS26Tg), EC 2.4.99.3
   CMP-N-acetyl-beta-neuraminate(2-) + Tn antigen -> proton + CMP(2-) + sialyl-Tn antigen  (Golgi apparatus)
   Genes: ST6GALNAC1

Genes: A4GNT, GCNT3, GCNT1, GCNT4, B3GNT6, GALNT8, GALNT12, GALNT1, GALNT9, GALNT4, GALNT10, GALNT13, GALNT6, GALNT15, GALNT5, GALNT2, GALNT7, GALNT14, GALNT11, GALNT3, C1GALT1, ST6GALNAC1, ST3GAL1